One subsystem of Flavobacterium_sp__A33_bc77__testmultiplegenomes_RAST_fbamodel_SEED_model (TheMEMOLab/SalmonMicrobialGenomeAtlas_SMGA), a genome-scale metabolic model of Flavobacterium sp.: 7 reactions and 5 genes.
The model file names no subsystems; reactions are grouped by the subsystem or pathway that their identifiers have in BiGG, VMH, KEGG or MetaCyc, so a group may be only a fragment of its pathway.

reaction | equation | compartment | EC | gene rule | PMID
pyridoxine 5'-phosphate synthase | 1-deoxy-D-xylulose5-phosphate + 3-Amino-2-oxopropyl phosphate → 2 H2O + Phosphate + H+ + Pyridoxine phosphate | cytosol_0 | 2.6.99.2 | Flavobacterium_sp._A33_bc77__testmultiplegenomes.RAST.CDS.2048 | -
Pyridoxine 5-phosphate:oxygen oxidoreductase (deaminating) | O2 + Pyridoxine phosphate → Pyridoxal phosphate + H2O2 | cytosol_0 | 1.4.3.5 | Flavobacterium_sp._A33_bc77__testmultiplegenomes.RAST.CDS.493 | -
Pyridoxamine-5'-phosphate:oxygen oxidoreductase (deaminating) | H2O + O2 + Pyridoxamine phosphate → NH3 + Pyridoxal phosphate + H2O2 | cytosol_0 | 1.4.3.5 | Flavobacterium_sp._A33_bc77__testmultiplegenomes.RAST.CDS.493 | -
NAD-dependent threonine 4-phosphate dehydrogenase | NAD + 4-(Phosphonooxy)-threonine ⇌ NADH + H+ + 2-Amino-3-oxo-4-phosphonooxybutyrate | cytosol_0 | 1.1.1.262 | Flavobacterium_sp._A33_bc77__testmultiplegenomes.RAST.CDS.2288 | -
O-Phospho-4-hydroxy-L-threonine phospho-lyase (adding water) | H2O + 4-(Phosphonooxy)-threonine → Phosphate + 4-Hydroxy-L-threonine | cytosol_0 | 4.2.3.1 | Flavobacterium_sp._A33_bc77__testmultiplegenomes.RAST.CDS.1020 | -
O-Phospho-4-hydroxy-L-threonine:2-oxoglutarate aminotransferase | 2-Oxoglutarate + 4-(Phosphonooxy)-threonine ⇌ L-Glutamate + 2-Oxo-3-hydroxy-4-phosphobutanoate | cytosol_0 | 2.6.1.52 | Flavobacterium_sp._A33_bc77__testmultiplegenomes.RAST.CDS.1454 | -
ATP:pyridoxal 5'-phosphotransferase | Pyridoxal + ATP → H+ + ADP + Pyridoxal phosphate | cytosol_0 | 2.7.1.35 | unknown gene | -

Genes: Flavobacterium_sp._A33_bc77__testmultiplegenomes.RAST.CDS.2048, Flavobacterium_sp._A33_bc77__testmultiplegenomes.RAST.CDS.493, Flavobacterium_sp._A33_bc77__testmultiplegenomes.RAST.CDS.2288, Flavobacterium_sp._A33_bc77__testmultiplegenomes.RAST.CDS.1020, Flavobacterium_sp._A33_bc77__testmultiplegenomes.RAST.CDS.1454

Subsystem: Vitamin B6 metabolism